AAA028I14Balanced (celawson87/reverseEcology): Purine conversions|pyrimidine conversions
Organism: an organism or community that the file does not name
12 reactions and 1 gene.

- H2O + dAMP => H+ + Phosphate + Deoxyadenosine in the cytoplasm. 2'-Deoxyadenosine 5'-monophosphate phosphohydrolase (EC 3.1.3.5, 3.1.3.5), encoded by kb|g.236166.CDS.586.
- H2O + Nicotinate ribonucleotide => H+ + Phosphate + Nicotinate D-ribonucleoside in the cytoplasm. Nicotinate D-ribonucleotide phosphohydrolase (EC 3.1.3.5), encoded by kb|g.236166.CDS.586.
- H2O + Nicotinamide ribonucleotide => H+ + Phosphate + N-Ribosylnicotinamide in the cytoplasm. Nicotinamide ribonucleotide phosphohydrolase (EC 3.1.3.5), encoded by kb|g.236166.CDS.586.
- H2O + CMP => H+ + Phosphate + Cytidine in the cytoplasm. Cytidine-5'-monophosphate phosphohydrolase (EC 3.1.3.5, 3.1.3.5), encoded by kb|g.236166.CDS.586.
- H2O + UMP => H+ + Phosphate + Uridine in the cytoplasm. Uridine 5'-monophosphate phosphohydrolase (EC 3.1.3.5, 3.1.3.5), encoded by kb|g.236166.CDS.586.
- H2O + dCMP => H+ + Phosphate + Deoxycytidine in the cytoplasm. 2'-Deoxycytidine 5'-monophosphate phosphohydrolase (EC 3.1.3.5, 3.1.3.5), encoded by kb|g.236166.CDS.586.
- H2O + dGMP => H+ + Phosphate + Deoxyguanosine in the cytoplasm. 2'-Deoxyguanosine 5'-monophosphate phosphohydrolase (EC 3.1.3.5, 3.1.3.5), encoded by kb|g.236166.CDS.586.
- H2O + GMP => H+ + Phosphate + Guanosine in the cytoplasm. Guanosine 5'-monophosphate phosphohydrolase (EC 3.1.3.5, 3.1.3.5), encoded by kb|g.236166.CDS.586.
- H2O + dTMP => H+ + Phosphate + Thymidine in the cytoplasm. Thymidylate 5'-phosphohydrolase (EC 3.1.3.35, 3.1.3.5, 3.1.3.5), encoded by kb|g.236166.CDS.586.
- H2O + AMP => H+ + Phosphate + Adenosine in the cytoplasm. Adenosine 5'-monophosphate phosphohydrolase (EC 3.1.3.5, 3.1.3.5), encoded by kb|g.236166.CDS.586.
- H2O + XMP => H+ + Phosphate + Xanthosine in the cytoplasm. Xanthosine 5'-phosphate phosphohydrolase (EC 3.1.3.5, 3.1.3.5), encoded by kb|g.236166.CDS.586.
- H2O + IMP => H+ + Phosphate + Inosine in the cytoplasm. Inosine 5'-monophosphate phosphohydrolase (EC 3.1.3.5, 3.1.3.5), encoded by kb|g.236166.CDS.586.